One subsystem of panAcinetobacter_haemolyticus (opencobra/cobratoolbox), a genome-scale metabolic model of an organism or community that the file does not name: 14 reactions and 12 genes.

reaction | equation | compartment | EC | gene rule | PMID
Erythrose 4-phosphate dehydrogenase | D-Erythrose 4-phosphate + H2O + NAD+ <=> 4-Phospho-D-erythronate + 2 H+ + NADH | cytosol | 1.2.1.72 | 1217986.3.peg.2433 | -
Erythronate 4-phosphate (4per) dehydrogenase | 4-Phospho-D-erythronate + NAD+ <=> H+ + NADH + 2-Oxo-3-hydroxy-4-phosphobutanoate | cytosol | 1.1.1.290 | 1217986.3.peg.2622 or 1217986.3.peg.461 | -
O-Phospho-4-hydroxy-L-threonine:2-oxoglutarate aminotransferase | L-glutamate + 2-Oxo-3-hydroxy-4-phosphobutanoate <=> 2-Oxoglutarate + O-Phospho-4-hydroxy-L-threonine | cytosol | 2.6.1.52 | 1217986.3.peg.834 | -
4-Hydroxy-L-threonine synthase | H2O + O-Phospho-4-hydroxy-L-threonine => 4-Hydroxy-L-threonine + phosphate | cytosol | 4.2.3, 4.2.3.1 | g.31235.CDS.415 | -
Pyridoxine 5-phosphate synthase | 1-deoxy-D-xylulose 5-phosphate + NAD+ + O-Phospho-4-hydroxy-L-threonine => CO2 + 2 H2O + H+ + NADH + Pyridoxine 5-phosphate + phosphate | cytosol | - | 1217986.3.peg.1312 | -
Pyridoxine 5-Phosphate Oxidase | O2 + Pyridoxine 5-phosphate => Hydrogen peroxide + Pyridoxal 5-phosphate | cytosol | - | g.31235.CDS.790 | -
pyridoxine 5-phosphate oxidase (anaerboic | NAD+ + Pyridoxine 5-phosphate => H+ + NADH + Pyridoxal 5-phosphate | cytosol | - | 1217986.3.peg.633 | -
NAD-dependent threonine 4-phosphate dehydrogenase | NAD+ + O-Phospho-4-hydroxy-L-threonine <=> 2-Amino-3-oxo-4-phosphonooxybutyrate + H+ + NADH | cytosol | - | g.31235.CDS.973 or g.31235.CDS.973 | -
4-hydroxythreonine-4-phosphate dehydrogenase | 2-Amino-3-oxo-4-phosphonooxybutyrate + H+ => 3-Amino-2-oxopropyl phosphate + CO2 | cytosol | - | g.31235.CDS.973 | -
pyridoxine 5-phosphate synthase | 3-Amino-2-oxopropyl phosphate + 1-deoxy-D-xylulose 5-phosphate => 2 H2O + H+ + Pyridoxine 5-phosphate + phosphate | cytosol | - | g.31235.CDS.1514 | -
Pyridoxamine Kinase | ATP + Pyridoxamine => ADP + H+ + Pyridoxamine 5-phosphate | cytosol | 2.7.1.35 | g.31235.CDS.1450 or g.31235.CDS.494 | -
Pyridoxamine 5-Phosphate Oxidase | H2O + O2 + Pyridoxamine 5-phosphate => Hydrogen peroxide + Ammonium + Pyridoxal 5-phosphate | cytosol | - | 1217986.3.peg.633 | -
Pyridoxal Kinase | ATP + Pyridoxal => ADP + H+ + Pyridoxal 5-phosphate | cytosol | 2.7.1.35 | g.31235.CDS.1450 or g.31235.CDS.494 | -
Pyridoxine Kinase | ATP + Pyridoxine => ADP + H+ + Pyridoxine 5-phosphate | cytosol | 2.7.1.35 | g.31235.CDS.1450 or g.31235.CDS.494 | -

Subsystem: Vitamin B6 metabolism